output_orthofinder_from_IAI1 (PaulineGHG/aucomana): glyoxylate assimilation
Organism: an organism or community that the file does not name
4 reactions and 7 genes.

1. oxidoreductase subunit of the alternative pyrimidine degradation pathway (RXN-8974)
   3-oxopropanoate + NADPH + H+ => 3-hydroxypropanoate + NADP+  (cytosol)
   Genes: EcHS_A1123

2. carbonic anhydrase (RXN0-5224)
   hydrogencarbonate + H+ <=> CO2 + H2O  (cytosol)
   Genes: (EcHS_A0130) or (EcHS_A0404)

3. acetyl-CoA carboxylase, biotin carboxylase subunit (BIOTIN-CARBOXYL-RXN)
   a [biotin carboxyl-carrier-protein dimer]-N6-biotinyl-L-lysine + hydrogencarbonate + ATP => phosphate + a [carboxyl-carrier protein dimer]-N6-carboxybiotinyl-L-lysine + ADP + H+  (cytosol)
   Genes: EcHS_A3448

4. putative semialdehyde dehydrogenase (RXN0-5055)
   acetyl-CoA + a [carboxyl-carrier protein dimer]-N6-carboxybiotinyl-L-lysine => a [biotin carboxyl-carrier-protein dimer]-N6-biotinyl-L-lysine + malonyl-CoA  (cytosol)
   Genes: (EcHS_A2467) or (EcHS_A2470) or (EcHS_A0187)